Purine catabolism in Bifidobacterium adolescentis L2 32
Subsystem of AGORA2 Bifidobacterium adolescentis L2 32, a genome-scale metabolic model of Bifidobacterium adolescentis L2 32, version 2.01. It holds 5 reactions and 11 genes.

reaction | equation | compartment | EC | gene rule | PMID
5AIZCDC: 5aizc decarboxylase | 5-amino-1-(5-phospho-D-ribosyl)imidazole-4-carboxylate + proton => 5-amino-1-(5-phospho-D-ribosyl)imidazole + Carbon dioxide | cytosol | 4.1.1.21 | (BIFADO_RS04400 and BIFADO_RS04395) or BIFADO_RS04400 or BIFADO_RS04395 | -
5HISAH: 5-Hydroxyisourate amidohydrolase | 5-Hydroxyisourate + Water <=> 5-Hydroxy-2-oxo-4-ureido-2,5-dihydro-1H-imidazole-5-carboxylate + proton | cytosol | - | BIFADO_RS06175 or WP_003809366.1 | -
ADNUC: adenosine hydrolase | Adenosine + Water => Adenine + D-ribose | cytosol | 3.2.2.8 | BIFADO_RS09565 or BIFADO_RS07770 | -
ALLTN: allantoinase | Allantoin + Water => allantoate + proton | cytosol | 3.5.2.5 | WP_003806704.1 or BIFADO_RS00610 | -
XPPT: xanthine phosphoribosyltransferase | 5-Phospho-alpha-D-ribose 1-diphosphate + Xanthine => Diphosphate + Xanthosine 5-phosphate | cytosol | 2.4.2.22, 2.4.2.8 | BIFADO_RS03730 or (WP_003809512.1 or BIFADO_RS06540) | -

Genes: BIFADO_RS04400, BIFADO_RS04395, BIFADO_RS06175, WP_003809366.1, BIFADO_RS09565, BIFADO_RS07770, WP_003806704.1, BIFADO_RS00610, BIFADO_RS03730, WP_003809512.1, BIFADO_RS06540